Metabolic pathways - Caloramator sp. E03 (part 1 of 5)
KEGG pathway cale01100
Organism: Caloramator sp. E03 (Prokaryotes > Bacteria > Clostridia > Caloramator)
The steps and any description are KEGG's general ones. This genome's genes are matched to them by orthology.
Class: Pathway map

## Fatty acid biosynthesis, elongation (module M00083, complete in this genome)
Step 1: Acetyl-[acyl-carrier protein] + Malonyl-[acyl-carrier protein] <=> Acetoacetyl-[acp]. Acetyl-[acyl-carrier protein] + Malonyl-[acyl-carrier protein] <=> Acetoacetyl-[acp] + CO2 + Acyl-carrier protein (R04355, EC 2.3.1.179). Catalysed by 3-oxoacyl-[acyl-carrier-protein] synthase II: fabF (FDN13_00215).
Step 2: Acetoacetyl-[acp] <=> (3R)-3-Hydroxybutanoyl-[acyl-carrier protein]. (3R)-3-Hydroxybutanoyl-[acyl-carrier protein] + NADP+ <=> Acetoacetyl-[acp] + NADPH + H+ (R04533, EC 1.1.1.100). Catalysed by 3-oxoacyl-[acyl-carrier protein] reductase: fabG (FDN13_00205).
Step 3: (3R)-3-Hydroxybutanoyl-[acyl-carrier protein] <=> But-2-enoyl-[acyl-carrier protein]. (3R)-3-Hydroxybutanoyl-[acyl-carrier protein] <=> But-2-enoyl-[acyl-carrier protein] + H2O (R04428, EC 4.2.1.59). Catalysed by 3-hydroxyacyl-[acyl-carrier-protein] dehydratase: fabZ (FDN13_06425).
Step 4: But-2-enoyl-[acyl-carrier protein] <=> Butyryl-[acp]. Butyryl-[acp] + NAD+ <=> But-2-enoyl-[acyl-carrier protein] + NADH + H+ (R04429, EC 1.3.1.9). Catalysed by enoyl-[acyl-carrier protein] reductase II: fabK (FDN13_00195).
Step 5: Butyryl-[acp] + Malonyl-[acyl-carrier protein] <=> 3-Oxohexanoyl-[acp]. Butyryl-[acp] + Malonyl-[acyl-carrier protein] <=> 3-Oxohexanoyl-[acp] + CO2 + Acyl-carrier protein (R04952, EC 2.3.1.179). Catalysed by 3-oxoacyl-[acyl-carrier-protein] synthase II: fabF.
Step 6: 3-Oxohexanoyl-[acp] <=> (3R)-3-Hydroxyhexanoyl-[acyl-carrier protein]. (3R)-3-Hydroxyhexanoyl-[acyl-carrier protein] + NADP+ <=> 3-Oxohexanoyl-[acp] + NADPH + H+ (R04953, EC 1.1.1.100). Catalysed by 3-oxoacyl-[acyl-carrier protein] reductase: fabG.
Step 7: (3R)-3-Hydroxyhexanoyl-[acyl-carrier protein] <=> trans-Hex-2-enoyl-[acp]. (3R)-3-Hydroxyhexanoyl-[acyl-carrier protein] <=> trans-Hex-2-enoyl-[acp] + H2O (R04954, EC 4.2.1.59). Catalysed by 3-hydroxyacyl-[acyl-carrier-protein] dehydratase: fabZ.
Step 8: trans-Hex-2-enoyl-[acp] <=> Hexanoyl-[acp]. Hexanoyl-[acp] + NAD+ <=> trans-Hex-2-enoyl-[acp] + NADH + H+ (R04955, EC 1.3.1.9). Catalysed by enoyl-[acyl-carrier protein] reductase II: fabK.
Step 9: Hexanoyl-[acp] + Malonyl-[acyl-carrier protein] <=> 3-Oxooctanoyl-[acp]. Hexanoyl-[acp] + Malonyl-[acyl-carrier protein] <=> 3-Oxooctanoyl-[acp] + CO2 + Acyl-carrier protein (R04957, EC 2.3.1.179). Catalysed by 3-oxoacyl-[acyl-carrier-protein] synthase II: fabF.
Step 10: 3-Oxooctanoyl-[acp] <=> (3R)-3-Hydroxyoctanoyl-[acyl-carrier protein]. (3R)-3-Hydroxyoctanoyl-[acyl-carrier protein] + NADP+ <=> 3-Oxooctanoyl-[acp] + NADPH + H+ (R04536, EC 1.1.1.100). Catalysed by 3-oxoacyl-[acyl-carrier protein] reductase: fabG.
Step 11: (3R)-3-Hydroxyoctanoyl-[acyl-carrier protein] <=> trans-Oct-2-enoyl-[acp]. (3R)-3-Hydroxyoctanoyl-[acyl-carrier protein] <=> trans-Oct-2-enoyl-[acp] + H2O (R04537, EC 4.2.1.59). Catalysed by 3-hydroxyacyl-[acyl-carrier-protein] dehydratase: fabZ.
Step 12: trans-Oct-2-enoyl-[acp] <=> Octanoyl-[acp]. Octanoyl-[acp] + NAD+ <=> trans-Oct-2-enoyl-[acp] + NADH + H+ (R04958, EC 1.3.1.9). Catalysed by enoyl-[acyl-carrier protein] reductase II: fabK.
Step 13: Octanoyl-[acp] + Malonyl-[acyl-carrier protein] <=> 3-Oxodecanoyl-[acp]. Octanoyl-[acp] + Malonyl-[acyl-carrier protein] <=> 3-Oxodecanoyl-[acp] + CO2 + Acyl-carrier protein (R04960, EC 2.3.1.179). Catalysed by 3-oxoacyl-[acyl-carrier-protein] synthase II: fabF.
Step 14: 3-Oxodecanoyl-[acp] <=> (3R)-3-Hydroxydecanoyl-[acyl-carrier protein]. (3R)-3-Hydroxydecanoyl-[acyl-carrier protein] + NADP+ <=> 3-Oxodecanoyl-[acp] + NADPH (R04534, EC 1.1.1.100). Catalysed by 3-oxoacyl-[acyl-carrier protein] reductase: fabG.
Step 15: (3R)-3-Hydroxydecanoyl-[acyl-carrier protein] <=> trans-Dec-2-enoyl-[acp]. (3R)-3-Hydroxydecanoyl-[acyl-carrier protein] <=> trans-Dec-2-enoyl-[acp] + H2O (R04535, EC 4.2.1.59). Catalysed by 3-hydroxyacyl-[acyl-carrier-protein] dehydratase: fabZ.
Step 16: trans-Dec-2-enoyl-[acp] <=> Decanoyl-[acp]. Decanoyl-[acp] + NAD+ <=> trans-Dec-2-enoyl-[acp] + NADH + H+ (R04961, EC 1.3.1.9). Catalysed by enoyl-[acyl-carrier protein] reductase II: fabK.
Step 17: Decanoyl-[acp] + Malonyl-[acyl-carrier protein] <=> 3-Oxododecanoyl-[acp]. Decanoyl-[acp] + Malonyl-[acyl-carrier protein] <=> 3-Oxododecanoyl-[acp] + CO2 + Acyl-carrier protein (R04963, EC 2.3.1.179). Catalysed by 3-oxoacyl-[acyl-carrier-protein] synthase II: fabF.
Step 18: 3-Oxododecanoyl-[acp] <=> (3R)-3-Hydroxydodecanoyl-[acyl-carrier protein]. (3R)-3-Hydroxydodecanoyl-[acyl-carrier protein] + NADP+ <=> 3-Oxododecanoyl-[acp] + NADPH + H+ (R04964, EC 1.1.1.100). Catalysed by 3-oxoacyl-[acyl-carrier protein] reductase: fabG.
Step 19: (3R)-3-Hydroxydodecanoyl-[acyl-carrier protein] <=> trans-Dodec-2-enoyl-[acp]. (3R)-3-Hydroxydodecanoyl-[acyl-carrier protein] <=> trans-Dodec-2-enoyl-[acp] + H2O (R04965, EC 4.2.1.59). Catalysed by 3-hydroxyacyl-[acyl-carrier-protein] dehydratase: fabZ.
Step 20: trans-Dodec-2-enoyl-[acp] <=> Dodecanoyl-[acyl-carrier protein]. Dodecanoyl-[acyl-carrier protein] + NAD+ <=> trans-Dodec-2-enoyl-[acp] + NADH + H+ (R04724, EC 1.3.1.9). Catalysed by enoyl-[acyl-carrier protein] reductase II: fabK.
Step 21: Dodecanoyl-[acyl-carrier protein] + Malonyl-[acyl-carrier protein] <=> 3-Oxotetradecanoyl-[acp]. Dodecanoyl-[acyl-carrier protein] + Malonyl-[acyl-carrier protein] <=> 3-Oxotetradecanoyl-[acp] + CO2 + Acyl-carrier protein (R04726, EC 2.3.1.179). Catalysed by 3-oxoacyl-[acyl-carrier-protein] synthase II: fabF.
Step 22: 3-Oxotetradecanoyl-[acp] <=> (3R)-3-Hydroxytetradecanoyl-[acyl-carrier protein]. (3R)-3-Hydroxytetradecanoyl-[acyl-carrier protein] + NADP+ <=> 3-Oxotetradecanoyl-[acp] + NADPH + H+ (R04566, EC 1.1.1.100). Catalysed by 3-oxoacyl-[acyl-carrier protein] reductase: fabG.
Step 23: (3R)-3-Hydroxytetradecanoyl-[acyl-carrier protein] <=> trans-Tetradec-2-enoyl-[acp]. (3R)-3-Hydroxytetradecanoyl-[acyl-carrier protein] <=> trans-Tetradec-2-enoyl-[acp] + H2O (R04568, EC 4.2.1.59). Catalysed by 3-hydroxyacyl-[acyl-carrier-protein] dehydratase: fabZ.
Step 24: trans-Tetradec-2-enoyl-[acp] <=> Tetradecanoyl-[acp]. Tetradecanoyl-[acp] + NAD+ <=> trans-Tetradec-2-enoyl-[acp] + NADH + H+ (R04966, EC 1.3.1.9). Catalysed by enoyl-[acyl-carrier protein] reductase II: fabK.
Step 25: Tetradecanoyl-[acp] + Malonyl-[acyl-carrier protein] <=> 3-Oxohexadecanoyl-[acp]. Tetradecanoyl-[acp] + Malonyl-[acyl-carrier protein] <=> 3-Oxohexadecanoyl-[acp] + CO2 + Acyl-carrier protein (R04968, EC 2.3.1.179). Catalysed by 3-oxoacyl-[acyl-carrier-protein] synthase II: fabF.
Step 26: 3-Oxohexadecanoyl-[acp] <=> (3R)-3-Hydroxypalmitoyl-[acyl-carrier protein]. (3R)-3-Hydroxypalmitoyl-[acyl-carrier protein] + NADP+ <=> 3-Oxohexadecanoyl-[acp] + NADPH + H+ (R04543, EC 1.1.1.100). Catalysed by 3-oxoacyl-[acyl-carrier protein] reductase: fabG.
Step 27: (3R)-3-Hydroxypalmitoyl-[acyl-carrier protein] <=> trans-Hexadec-2-enoyl-[acp]. (3R)-3-Hydroxypalmitoyl-[acyl-carrier protein] <=> trans-Hexadec-2-enoyl-[acp] + H2O (R04544, EC 4.2.1.59). Catalysed by 3-hydroxyacyl-[acyl-carrier-protein] dehydratase: fabZ.
Step 28: trans-Hexadec-2-enoyl-[acp] <=> Hexadecanoyl-[acp]. Hexadecanoyl-[acp] + NAD+ <=> trans-Hexadec-2-enoyl-[acp] + NADH + H+ (R04969, EC 1.3.1.9). Catalysed by enoyl-[acyl-carrier protein] reductase II: fabK.

## Glycolysis (Embden-Meyerhof pathway), glucose => pyruvate (module M00001, complete in this genome)
Step 1: alpha-D-Glucose <=> alpha-D-Glucose 6-phosphate. ATP + alpha-D-Glucose <=> ADP + alpha-D-Glucose 6-phosphate (R01786, EC 2.7.1.1, 2.7.1.2). Catalysed by hexokinase: FDN13_08350; glucokinase: FDN13_10590.
Step 2: alpha-D-Glucose 6-phosphate <=> D-Fructose 6-phosphate (R13199, EC 5.3.1.9). Catalysed by glucose-6-phosphate isomerase: FDN13_13255; glucose-6-phosphate isomerase, archaeal: FDN13_10095.
Step 3: D-Fructose 6-phosphate <=> D-Fructose 1,6-bisphosphate. ATP + D-Fructose 6-phosphate <=> ADP + D-Fructose 1,6-bisphosphate (R00756, EC 2.7.1.11). Catalysed by 6-phosphofructokinase 1: pfkA (FDN13_12620); ATP-dependent phosphofructokinase / diphosphate-dependent phosphofructokinase: FDN13_09785.
Step 4: D-Fructose 1,6-bisphosphate <=> Glycerone phosphate + D-Glyceraldehyde 3-phosphate (R01068, EC 4.1.2.13). Catalysed by fructose-bisphosphate aldolase, class II: fba (FDN13_13380).
Step 5: Glycerone phosphate <=> D-Glyceraldehyde 3-phosphate. D-Glyceraldehyde 3-phosphate <=> Glycerone phosphate (R01015, EC 5.3.1.1). Catalysed by triosephosphate isomerase (TIM): FDN13_10255, FDN13_13625.
Step 6: D-Glyceraldehyde 3-phosphate <=> 3-Phospho-D-glyceroyl phosphate. D-Glyceraldehyde 3-phosphate + Orthophosphate + NAD+ <=> 3-Phospho-D-glyceroyl phosphate + NADH + H+ (R01061, EC 1.2.1.12, 1.2.1.59). Catalysed by glyceraldehyde 3-phosphate dehydrogenase (phosphorylating): gap (FDN13_13615); glyceraldehyde-3-phosphate dehydrogenase (NAD(P)+) (phosphorylating): FDN13_09895. Alternatively: D-Glyceraldehyde 3-phosphate + Orthophosphate + NADP+ <=> 3-Phospho-D-glyceroyl phosphate + NADPH + H+ (R01063, EC 1.2.1.59). Catalysed by glyceraldehyde-3-phosphate dehydrogenase (NAD(P)+) (phosphorylating): FDN13_09895.
Step 7: 3-Phospho-D-glyceroyl phosphate <=> 3-Phospho-D-glycerate. ATP + 3-Phospho-D-glycerate <=> ADP + 3-Phospho-D-glyceroyl phosphate (R01512, EC 2.7.2.3). Catalysed by phosphoglycerate kinase: FDN13_09900, FDN13_13620.
Step 8: 3-Phospho-D-glycerate <=> 2-Phospho-D-glycerate. 2-Phospho-D-glycerate <=> 3-Phospho-D-glycerate (R01518, EC 5.4.2.12). Catalysed by 2,3-bisphosphoglycerate-independent phosphoglycerate mutase: FDN13_13630.
Step 9: 2-Phospho-D-glycerate <=> Phosphoenolpyruvate. 2-Phospho-D-glycerate <=> Phosphoenolpyruvate + H2O (R00658, EC 4.2.1.11). Catalysed by enolase 1/2/3: eno (FDN13_13635).
Step 10: Phosphoenolpyruvate <=> Pyruvate. ATP + Pyruvate <=> ADP + Phosphoenolpyruvate (R00200, EC 2.7.1.40). Catalysed by pyruvate kinase: pyk (FDN13_12625).

## Histidine biosynthesis, PRPP => histidine (module M00026, complete in this genome)
Step 1: 5-Phospho-alpha-D-ribose 1-diphosphate <=> 1-(5-Phospho-D-ribosyl)-ATP. 1-(5-Phospho-D-ribosyl)-ATP + Diphosphate <=> ATP + 5-Phospho-alpha-D-ribose 1-diphosphate (R01071, EC 2.4.2.17). Catalysed by ATP phosphoribosyltransferase: FDN13_13100; ATP phosphoribosyltransferase regulatory subunit: hisZ (FDN13_13095).
Step 2: 1-(5-Phospho-D-ribosyl)-ATP <=> Phosphoribosyl-AMP. 1-(5-Phospho-D-ribosyl)-ATP + H2O <=> Phosphoribosyl-AMP + Diphosphate (R04035, EC 3.6.1.31). Catalysed by phosphoribosyl-AMP cyclohydrolase / phosphoribosyl-ATP pyrophosphohydrolase: FDN13_13135.
Step 3: Phosphoribosyl-AMP <=> 5-(5-Phospho-D-ribosylaminoformimino)-1-(5-phosphoribosyl)-imidazole-4-carboxamide. Phosphoribosyl-AMP + H2O <=> 5-(5-Phospho-D-ribosylaminoformimino)-1-(5-phosphoribosyl)-imidazole-4-carboxamide (R04037, EC 3.5.4.19). Catalysed by phosphoribosyl-AMP cyclohydrolase / phosphoribosyl-ATP pyrophosphohydrolase: FDN13_13135.
Step 4: 5-(5-Phospho-D-ribosylaminoformimino)-1-(5-phosphoribosyl)-imidazole-4-carboxamide <=> N-(5'-Phospho-D-1'-ribulosylformimino)-5-amino-1-(5''-phospho-D-ribosyl)-4-imidazolecarboxamide (R04640, EC 5.3.1.16). Catalysed by phosphoribosylformimino-5-aminoimidazole carboxamide ribotide isomerase: hisA (FDN13_13125).
Step 5: N-(5'-Phospho-D-1'-ribulosylformimino)-5-amino-1-(5''-phospho-D-ribosyl)-4-imidazolecarboxamide <=> D-erythro-1-(Imidazol-4-yl)glycerol 3-phosphate. N-(5'-Phospho-D-1'-ribulosylformimino)-5-amino-1-(5''-phospho-D-ribosyl)-4-imidazolecarboxamide + L-Glutamine <=> D-erythro-1-(Imidazol-4-yl)glycerol 3-phosphate + 1-(5'-Phosphoribosyl)-5-amino-4-imidazolecarboxamide + L-Glutamate (R04558, EC 4.3.2.10). Catalysed by imidazole glycerol-phosphate synthase subunit HisF: hisF (FDN13_13130); imidazole glycerol-phosphate synthase subunit HisH: hisH (FDN13_13120).
Step 6: D-erythro-1-(Imidazol-4-yl)glycerol 3-phosphate <=> 3-(Imidazol-4-yl)-2-oxopropyl phosphate. D-erythro-1-(Imidazol-4-yl)glycerol 3-phosphate <=> 3-(Imidazol-4-yl)-2-oxopropyl phosphate + H2O (R03457, EC 4.2.1.19). Catalysed by imidazoleglycerol-phosphate dehydratase: hisB (FDN13_13115).
Step 7: 3-(Imidazol-4-yl)-2-oxopropyl phosphate <=> L-Histidinol phosphate. L-Histidinol phosphate + 2-Oxoglutarate <=> 3-(Imidazol-4-yl)-2-oxopropyl phosphate + L-Glutamate (R03243, EC 2.6.1.9). Catalysed by histidinol-phosphate aminotransferase: FDN13_12580, hisC (FDN13_13110).
Step 8: L-Histidinol phosphate <=> L-Histidinol. L-Histidinol phosphate + H2O <=> L-Histidinol + Orthophosphate (R03013, EC 3.1.3.15). Catalysed by histidinol-phosphatase (PHP family): FDN13_02275, FDN13_03315.
Step 9: L-Histidinol <=> L-Histidinal. L-Histidinol + NAD+ <=> L-Histidinal + NADH + H+ (R03012, EC 1.1.1.23). Catalysed by histidinol dehydrogenase: hisD (FDN13_13105).
Step 10: L-Histidinal <=> L-Histidine. L-Histidinal + H2O + NAD+ <=> L-Histidine + NADH + H+ (R01163, EC 1.1.1.23). Catalysed by histidinol dehydrogenase: hisD.

## Lysine biosynthesis, succinyl-DAP pathway, aspartate => lysine (module M00016, complete in this genome)
Step 1: L-Aspartate <=> 4-Phospho-L-aspartate. ATP + L-Aspartate <=> ADP + 4-Phospho-L-aspartate (R00480, EC 2.7.2.4). Catalysed by aspartate kinase: dapG (FDN13_00470), dapG (FDN13_03890), FDN13_12970.
Step 2: 4-Phospho-L-aspartate <=> L-Aspartate 4-semialdehyde. L-Aspartate 4-semialdehyde + Orthophosphate + NADP+ <=> 4-Phospho-L-aspartate + NADPH + H+ (R02291, EC 1.2.1.11). Catalysed by aspartate-semialdehyde dehydrogenase: FDN13_04080.
Step 3: L-Aspartate 4-semialdehyde <=> (2S,4S)-4-Hydroxy-2,3,4,5-tetrahydrodipicolinate. L-Aspartate 4-semialdehyde + Pyruvate <=> (2S,4S)-4-Hydroxy-2,3,4,5-tetrahydrodipicolinate + H2O (R10147, EC 4.3.3.7). Catalysed by 4-hydroxy-tetrahydrodipicolinate synthase: FDN13_04085, dapA (FDN13_12755).
Step 4: (2S,4S)-4-Hydroxy-2,3,4,5-tetrahydrodipicolinate <=> 2,3,4,5-Tetrahydrodipicolinate. 2,3,4,5-Tetrahydrodipicolinate + NAD+ + H2O <=> (2S,4S)-4-Hydroxy-2,3,4,5-tetrahydrodipicolinate + NADH + H+ (R04198, EC 1.17.1.8). Catalysed by 4-hydroxy-tetrahydrodipicolinate reductase: FDN13_04090. Alternatively: 2,3,4,5-Tetrahydrodipicolinate + NADP+ + H2O <=> (2S,4S)-4-Hydroxy-2,3,4,5-tetrahydrodipicolinate + NADPH + H+ (R04199, EC 1.17.1.8). Catalysed by 4-hydroxy-tetrahydrodipicolinate reductase: FDN13_04090.
Step 5: 2,3,4,5-Tetrahydrodipicolinate <=> N-Succinyl-2-L-amino-6-oxoheptanedioate. Succinyl-CoA + 2,3,4,5-Tetrahydrodipicolinate + H2O <=> CoA + N-Succinyl-2-L-amino-6-oxoheptanedioate (R04365, EC 2.3.1.117). Catalysed by 2,3,4,5-tetrahydropyridine-2,6-dicarboxylate N-succinyltransferase: dapD (FDN13_04100).
Step 6: N-Succinyl-2-L-amino-6-oxoheptanedioate <=> N-Succinyl-LL-2,6-diaminoheptanedioate. N-Succinyl-LL-2,6-diaminoheptanedioate + 2-Oxoglutarate <=> N-Succinyl-2-L-amino-6-oxoheptanedioate + L-Glutamate (R04475, EC 2.6.1.17). Catalysed by acetylornithine/N-succinyldiaminopimelate aminotransferase: FDN13_12395.
Step 7: N-Succinyl-LL-2,6-diaminoheptanedioate <=> LL-2,6-Diaminoheptanedioate. N-Succinyl-LL-2,6-diaminoheptanedioate + H2O <=> Succinate + LL-2,6-Diaminoheptanedioate (R02734, EC 3.5.1.18). Catalysed by succinyl-diaminopimelate desuccinylase: pepV (FDN13_07015).
Step 8: LL-2,6-Diaminoheptanedioate <=> meso-2,6-Diaminoheptanedioate (R02735, EC 5.1.1.7). Catalysed by diaminopimelate epimerase: FDN13_00020.
Step 9: meso-2,6-Diaminoheptanedioate <=> L-Lysine. meso-2,6-Diaminoheptanedioate <=> L-Lysine + CO2 (R00451, EC 4.1.1.20). Catalysed by diaminopimelate decarboxylase: lysA (FDN13_13000).

## Gluconeogenesis, oxaloacetate => fructose-6P (module M00003, complete in this genome)
Step 1: Oxaloacetate <=> Phosphoenolpyruvate. ATP + Oxaloacetate <=> ADP + Phosphoenolpyruvate + CO2 (R00341, EC 4.1.1.49). Catalysed by phosphoenolpyruvate carboxykinase (ATP): pckA (FDN13_01770).
Step 2: Phosphoenolpyruvate <=> 2-Phospho-D-glycerate. Reaction R00658 (eno), as in step 9 of module M00001.
Step 3: 2-Phospho-D-glycerate <=> 3-Phospho-D-glycerate. Reaction R01518 (FDN13_13630), as in step 8 of module M00001.
Step 4: 3-Phospho-D-glycerate <=> 3-Phospho-D-glyceroyl phosphate. Reaction R01512 (FDN13_09900, FDN13_13620), as in step 7 of module M00001.
Step 5: 3-Phospho-D-glyceroyl phosphate <=> D-Glyceraldehyde 3-phosphate. Reaction R01061 (gap, FDN13_09895), as in step 6 of module M00001. Alternatively: Reaction R01063 (FDN13_09895), as in step 6 of module M00001.
Step 6: D-Glyceraldehyde 3-phosphate <=> Glycerone phosphate. Reaction R01015 (FDN13_10255, FDN13_13625), as in step 5 of module M00001.
Step 7: Glycerone phosphate + D-Glyceraldehyde 3-phosphate <=> D-Fructose 1,6-bisphosphate. Reaction R01068 (fba), as in step 4 of module M00001.
Step 8: D-Fructose 1,6-bisphosphate <=> D-Fructose 6-phosphate. D-Fructose 1,6-bisphosphate + H2O <=> D-Fructose 6-phosphate + Orthophosphate (R00762, EC 3.1.3.11). Catalysed by fructose-1,6-bisphosphatase II: glpX (FDN13_01740), glpX (FDN13_06595).

## UDP-MurNAc biosynthesis, Fru-6P => UDP-MurNAc (module M00995, complete in this genome)
Step 1: D-Fructose 6-phosphate <=> D-Glucosamine 6-phosphate. L-Glutamine + D-Fructose 6-phosphate <=> L-Glutamate + D-Glucosamine 6-phosphate (R00768, EC 2.6.1.16). Catalysed by glutamine---fructose-6-phosphate transaminase (isomerizing): glmS (FDN13_11485).
Step 2: D-Glucosamine 6-phosphate <=> alpha-D-Glucosamine 1-phosphate. alpha-D-Glucosamine 1-phosphate <=> D-Glucosamine 6-phosphate (R02060, EC 5.4.2.10). Catalysed by phosphoglucosamine mutase: FDN13_11480.
Step 3: alpha-D-Glucosamine 1-phosphate <=> N-Acetyl-alpha-D-glucosamine 1-phosphate. Acetyl-CoA + alpha-D-Glucosamine 1-phosphate <=> CoA + N-Acetyl-alpha-D-glucosamine 1-phosphate (R05332, EC 2.3.1.157). Catalysed by bifunctional UDP-N-acetylglucosamine pyrophosphorylase / glucosamine-1-phosphate N-acetyltransferase: glmU (FDN13_08520).
Step 4: N-Acetyl-alpha-D-glucosamine 1-phosphate <=> UDP-N-acetyl-alpha-D-glucosamine. UTP + N-Acetyl-alpha-D-glucosamine 1-phosphate <=> Diphosphate + UDP-N-acetyl-alpha-D-glucosamine (R00416, EC 2.7.7.23). Catalysed by bifunctional UDP-N-acetylglucosamine pyrophosphorylase / glucosamine-1-phosphate N-acetyltransferase: glmU.
Step 5: UDP-N-acetyl-alpha-D-glucosamine <=> UDP-N-acetyl-3-(1-carboxyvinyl)-D-glucosamine. Phosphoenolpyruvate + UDP-N-acetyl-alpha-D-glucosamine <=> UDP-N-acetyl-3-(1-carboxyvinyl)-D-glucosamine + Orthophosphate (R00660, EC 2.5.1.7). Catalysed by UDP-N-acetylglucosamine 1-carboxyvinyltransferase: murA (FDN13_06455), FDN13_08055.
Step 6: UDP-N-acetyl-3-(1-carboxyvinyl)-D-glucosamine <=> UDP-N-acetylmuramate. UDP-N-acetylmuramate + NAD+ <=> UDP-N-acetyl-3-(1-carboxyvinyl)-D-glucosamine + NADH + H+ (R03191, EC 1.3.1.98). Catalysed by UDP-N-acetylmuramate dehydrogenase: murB (FDN13_12575). Alternatively: UDP-N-acetylmuramate + NADP+ <=> UDP-N-acetyl-3-(1-carboxyvinyl)-D-glucosamine + NADPH + H+ (R03192, EC 1.3.1.98). Catalysed by UDP-N-acetylmuramate dehydrogenase: murB.

## Tryptophan biosynthesis, chorismate => tryptophan (module M00023, complete in this genome)
Step 1: Chorismate <=> Anthranilate. Chorismate + Ammonia <=> Anthranilate + Pyruvate + H2O (R00985, EC 4.1.3.27). Catalysed by anthranilate synthase component I: trpE (FDN13_03370); anthranilate synthase component II: FDN13_03365. Alternatively: Chorismate + L-Glutamine <=> Anthranilate + Pyruvate + L-Glutamate (R00986, EC 4.1.3.27). Catalysed by anthranilate synthase component I: trpE; anthranilate synthase component II: FDN13_03365.
Step 2: Anthranilate <=> N-(5-Phospho-D-ribosyl)anthranilate. N-(5-Phospho-D-ribosyl)anthranilate + Diphosphate <=> Anthranilate + 5-Phospho-alpha-D-ribose 1-diphosphate (R01073, EC 2.4.2.18). Catalysed by anthranilate phosphoribosyltransferase: trpD (FDN13_03360).
Step 3: N-(5-Phospho-D-ribosyl)anthranilate <=> 1-(2-Carboxyphenylamino)-1-deoxy-D-ribulose 5-phosphate (R03509, EC 5.3.1.24). Catalysed by phosphoribosylanthranilate isomerase: FDN13_03350.
Step 4: 1-(2-Carboxyphenylamino)-1-deoxy-D-ribulose 5-phosphate <=> Indoleglycerol phosphate. 1-(2-Carboxyphenylamino)-1-deoxy-D-ribulose 5-phosphate <=> Indoleglycerol phosphate + CO2 + H2O (R03508, EC 4.1.1.48). Catalysed by indole-3-glycerol phosphate synthase: trpC (FDN13_03355).
Step 5: Indoleglycerol phosphate <=> L-Tryptophan. L-Serine + Indoleglycerol phosphate <=> L-Tryptophan + D-Glyceraldehyde 3-phosphate + H2O (R02722, EC 4.2.1.20). Catalysed by tryptophan synthase alpha chain: FDN13_03340; tryptophan synthase beta chain: trpB (FDN13_03345), trpB (FDN13_14025).

## De novo pyrimidine biosynthesis, glutamine (+ PRPP) => UMP (module M00051, complete in this genome)
Step 1: L-Glutamine <=> Carbamoyl phosphate. 2 ATP + L-Glutamine + HCO3- + H2O <=> 2 ADP + Orthophosphate + L-Glutamate + Carbamoyl phosphate (R00575, EC 6.3.5.5). Catalysed by carbamoyl-phosphate synthase large subunit: carB (FDN13_05435); carbamoyl-phosphate synthase small subunit: carA (FDN13_05440).
Step 2: Carbamoyl phosphate <=> N-Carbamoyl-L-aspartate. Carbamoyl phosphate + L-Aspartate <=> Orthophosphate + N-Carbamoyl-L-aspartate (R01397, EC 2.1.3.2). Catalysed by aspartate carbamoyltransferase catalytic subunit: pyrB (FDN13_13165); aspartate carbamoyltransferase regulatory subunit: FDN13_13170.
Step 3: N-Carbamoyl-L-aspartate <=> (S)-Dihydroorotate. (S)-Dihydroorotate + H2O <=> N-Carbamoyl-L-aspartate (R01993, EC 3.5.2.3). Catalysed by dihydroorotase: FDN13_13175.
Step 4: (S)-Dihydroorotate <=> Orotate. (S)-Dihydroorotate + NAD+ <=> Orotate + H+ + NADH (R01869, EC 1.3.1.14). Catalysed by dihydroorotate dehydrogenase electron transfer subunit: FDN13_13185; dihydroorotate dehydrogenase (NAD+) catalytic subunit: FDN13_07875, FDN13_13190.
Step 5: Orotate + 5-Phospho-alpha-D-ribose 1-diphosphate <=> Orotidine 5'-phosphate. Orotidine 5'-phosphate + Diphosphate <=> Orotate + 5-Phospho-alpha-D-ribose 1-diphosphate (R01870, EC 2.4.2.10). Catalysed by orotate phosphoribosyltransferase: FDN13_13195.
Step 6: Orotidine 5'-phosphate <=> UMP. Orotidine 5'-phosphate <=> UMP + CO2 (R00965, EC 4.1.1.23). Catalysed by orotidine-5'-phosphate decarboxylase: pyrF (FDN13_13180).

## Threonine biosynthesis, aspartate => homoserine => threonine (module M00018, complete in this genome)
Step 1: L-Aspartate <=> 4-Phospho-L-aspartate. Reaction R00480 (dapG, FDN13_12970), as in step 1 of module M00016.
Step 2: 4-Phospho-L-aspartate <=> L-Aspartate 4-semialdehyde. Reaction R02291 (FDN13_04080), as in step 2 of module M00016.
Step 3: L-Aspartate 4-semialdehyde <=> L-Homoserine. L-Homoserine + NAD+ <=> L-Aspartate 4-semialdehyde + NADH + H+ (R01773, EC 1.1.1.3). Catalysed by homoserine dehydrogenase: FDN13_03885. Alternatively: L-Homoserine + NADP+ <=> L-Aspartate 4-semialdehyde + NADPH + H+ (R01775, EC 1.1.1.3). Catalysed by homoserine dehydrogenase: FDN13_03885.
Step 4: L-Homoserine <=> O-Phospho-L-homoserine. ATP + L-Homoserine <=> ADP + O-Phospho-L-homoserine (R01771, EC 2.7.1.39). Catalysed by homoserine kinase: FDN13_03895.
Step 5: O-Phospho-L-homoserine <=> L-Threonine. O-Phospho-L-homoserine + H2O <=> L-Threonine + Orthophosphate (R01466, EC 4.2.3.1). Catalysed by threonine synthase: thrC (FDN13_02965), FDN13_03900.

## Flavone degradation, luteolin/apigenin => DHCA/phloretate (module M00967, complete in this genome)
Step 1: Luteolin <=> Eriodictyol (R13069). Catalysed by flavone/flavonol reductase: FDN13_12325.
Step 2: Eriodictyol <=> 3-Hydroxyphloretin. Eriodictyol + NADH + H+ <=> 3-Hydroxyphloretin + NAD+ (R13072). Catalysed by flavanone/flavanol-cleaving reductase: FDN13_06105, FDN13_09365.
Step 3: 3-Hydroxyphloretin <=> 3,4-Dihydroxyphenylpropanoate + Phloroglucinol. 3-Hydroxyphloretin + H2O <=> 3,4-Dihydroxyphenylpropanoate + Phloroglucinol (R13082, EC 3.7.1.4). Catalysed by phloretin hydrolase: FDN13_06055.
Step 4: New starting compound: Apigenin <=> Naringenin (R13066). Catalysed by flavone/flavonol reductase: FDN13_12325.
Step 5: Naringenin <=> Phloretin. Naringenin + NADH + H+ <=> Phloretin + NAD+ (R13073). Catalysed by flavanone/flavanol-cleaving reductase: FDN13_06105, FDN13_09365.
Step 6: Phloretin <=> Phloretate + Phloroglucinol. Phloretin + H2O <=> Phloretate + Phloroglucinol (R02901, EC 3.7.1.4). Catalysed by phloretin hydrolase: FDN13_06055.

## Ornithine biosynthesis, glutamate => ornithine (module M00028, complete in this genome)
Step 1: L-Glutamate <=> N-Acetyl-L-glutamate. Acetyl-CoA + L-Glutamate <=> CoA + N-Acetyl-L-glutamate (R00259, EC 2.3.1.1). Catalysed by glutamate N-acetyltransferase / amino-acid N-acetyltransferase: argJ (FDN13_12410).
Step 2: N-Acetyl-L-glutamate <=> N-Acetyl-L-glutamate 5-phosphate. ATP + N-Acetyl-L-glutamate <=> ADP + N-Acetyl-L-glutamate 5-phosphate (R02649, EC 2.7.2.8). Catalysed by acetylglutamate kinase: argB (FDN13_12400).
Step 3: N-Acetyl-L-glutamate 5-phosphate <=> N-Acetyl-L-glutamate 5-semialdehyde. N-Acetyl-L-glutamate 5-semialdehyde + Orthophosphate + NADP+ <=> N-Acetyl-L-glutamate 5-phosphate + NADPH + H+ (R03443, EC 1.2.1.38). Catalysed by N-acetyl-gamma-glutamyl-phosphate reductase: FDN13_12405.
Step 4: N-Acetyl-L-glutamate 5-semialdehyde <=> N-Acetylornithine. N-Acetylornithine + 2-Oxoglutarate <=> N-Acetyl-L-glutamate 5-semialdehyde + L-Glutamate (R02283, EC 2.6.1.11). Catalysed by acetylornithine/N-succinyldiaminopimelate aminotransferase: FDN13_12395.
Step 5: N-Acetylornithine <=> L-Ornithine. N-Acetylornithine + L-Glutamate <=> L-Ornithine + N-Acetyl-L-glutamate (R02282, EC 2.3.1.35). Catalysed by glutamate N-acetyltransferase / amino-acid N-acetyltransferase: argJ.

## Citrate cycle, first carbon oxidation, oxaloacetate => 2-oxoglutarate (module M00010, complete in this genome)
Step 1: Oxaloacetate + Acetyl-CoA <=> Citrate. Citrate + CoA <=> Acetyl-CoA + H2O + Oxaloacetate (R00351, EC 2.3.3.3). Catalysed by citrate (Re)-synthase: FDN13_13050.
Step 2: Citrate <=> Isocitrate. Citrate <=> cis-Aconitate + H2O (R01325, EC 4.2.1.3). Catalysed by aconitate hydratase: FDN13_13045. Then: Isocitrate <=> cis-Aconitate + H2O (R01900, EC 4.2.1.3). Catalysed by aconitate hydratase: FDN13_13045. Alternatively: Citrate <=> Isocitrate (R01324, EC 4.2.1.3). Catalysed by aconitate hydratase: FDN13_13045.
Step 3: Isocitrate <=> 2-Oxoglutarate. Isocitrate + NAD+ <=> 2-Oxoglutarate + CO2 + NADH + H+ (R00709, EC 1.1.1.41). Catalysed by isocitrate dehydrogenase (NAD+): FDN13_13040.

## NAD biosynthesis, aspartate => quinolinate => NAD (module M00115, complete in this genome)
Step 1: L-Aspartate <=> Iminoaspartate. L-Aspartate + Oxygen <=> Iminoaspartate + Hydrogen peroxide (R00481, EC 1.4.3.16). Catalysed by L-aspartate oxidase: FDN13_05605.
Step 2: Iminoaspartate <=> Quinolinate. Quinolinate + 2 H2O + Orthophosphate <=> Iminoaspartate + Glycerone phosphate (R04292, EC 2.5.1.72). Catalysed by quinolinate synthase: nadA (FDN13_05600).
Step 3: Quinolinate <=> Nicotinate D-ribonucleotide. Nicotinate D-ribonucleotide + Diphosphate + CO2 <=> Quinolinate + 5-Phospho-alpha-D-ribose 1-diphosphate (R03348, EC 2.4.2.19). Catalysed by nicotinate-nucleotide pyrophosphorylase (carboxylating): nadC (FDN13_05610).
Step 4: Nicotinate D-ribonucleotide <=> Deamino-NAD+. ATP + Nicotinate D-ribonucleotide <=> Diphosphate + Deamino-NAD+ (R03005, EC 2.7.7.18). Catalysed by nicotinate-nucleotide adenylyltransferase: FDN13_01505.
Step 5: Deamino-NAD+ <=> NAD+. ATP + Deamino-NAD+ + L-Glutamine + H2O <=> AMP + Diphosphate + NAD+ + L-Glutamate (R00257, EC 6.3.5.1). Catalysed by NAD+ synthase (glutamine-hydrolysing): FDN13_09530.

## Coenzyme A biosynthesis, pantothenate => CoA (module M00120, complete in this genome)
Step 1: Pantothenate <=> D-4'-Phosphopantothenate. ATP + Pantothenate <=> ADP + D-4'-Phosphopantothenate (R03018, EC 2.7.1.33). Catalysed by type III pantothenate kinase: FDN13_08695.
Step 2: D-4'-Phosphopantothenate <=> (R)-4'-Phosphopantothenoyl-L-cysteine. CTP + D-4'-Phosphopantothenate + L-Cysteine <=> CMP + Diphosphate + (R)-4'-Phosphopantothenoyl-L-cysteine (R04231, EC 6.3.2.5). Catalysed by phosphopantothenoylcysteine decarboxylase / phosphopantothenate---cysteine ligase: coaBC (FDN13_00055).
Step 3: (R)-4'-Phosphopantothenoyl-L-cysteine <=> Pantetheine 4'-phosphate. (R)-4'-Phosphopantothenoyl-L-cysteine <=> Pantetheine 4'-phosphate + CO2 (R03269, EC 4.1.1.36). Catalysed by phosphopantothenoylcysteine decarboxylase / phosphopantothenate---cysteine ligase: coaBC.
Step 4: Pantetheine 4'-phosphate <=> Dephospho-CoA. ATP + Pantetheine 4'-phosphate <=> Diphosphate + Dephospho-CoA (R03035, EC 2.7.7.3). Catalysed by pantetheine-phosphate adenylyltransferase: coaD (FDN13_00140).
Step 5: Dephospho-CoA <=> CoA. ATP + Dephospho-CoA <=> ADP + CoA (R00130, EC 2.7.1.24). Catalysed by dephospho-CoA kinase: FDN13_01665.

## C1-unit interconversion, prokaryotes (module M00140, complete in this genome)
Step 1: Tetrahydrofolate <=> 5,10-Methylenetetrahydrofolate. 5,10-Methylenetetrahydrofolate + Glycine + H2O <=> Tetrahydrofolate + L-Serine (R00945, EC 2.1.2.1). Catalysed by glycine hydroxymethyltransferase: FDN13_03110.
Step 2: 5,10-Methylenetetrahydrofolate <=> 5,10-Methenyltetrahydrofolate. 5,10-Methylenetetrahydrofolate + NADP+ <=> 5,10-Methenyltetrahydrofolate + NADPH (R01220, EC 1.5.1.5). Catalysed by methylenetetrahydrofolate dehydrogenase (NADP+) / methenyltetrahydrofolate cyclohydrolase: FDN13_02675.
Step 3: 5,10-Methenyltetrahydrofolate <=> 10-Formyltetrahydrofolate. 5,10-Methenyltetrahydrofolate + H2O <=> 10-Formyltetrahydrofolate + H+ (R01655, EC 3.5.4.9). Catalysed by methylenetetrahydrofolate dehydrogenase (NADP+) / methenyltetrahydrofolate cyclohydrolase: FDN13_02675; methenyltetrahydrofolate cyclohydrolase: FDN13_08365.
Step 4: 10-Formyltetrahydrofolate <=> Tetrahydrofolate. Tetrahydrofolate + Formate + ATP <=> ADP + Orthophosphate + 10-Formyltetrahydrofolate (R00943, EC 6.3.4.3). Catalysed by formate--tetrahydrofolate ligase: FDN13_07930.

## Histidine degradation, histidine => N-formiminoglutamate => glutamate (module M00045, complete in this genome)
Step 1: L-Histidine <=> Urocanate. L-Histidine <=> Urocanate + Ammonia (R01168, EC 4.3.1.3). Catalysed by histidine ammonia-lyase: hutH (FDN13_11140).
Step 2: Urocanate <=> 4-Imidazolone-5-propanoate. 4-Imidazolone-5-propanoate <=> Urocanate + H2O (R02914, EC 4.2.1.49). Catalysed by urocanate hydratase: FDN13_08355.
Step 3: 4-Imidazolone-5-propanoate <=> N-Formimino-L-glutamate. 4-Imidazolone-5-propanoate + H2O <=> N-Formimino-L-glutamate (R02288, EC 3.5.2.7). Catalysed by imidazolonepropionase: FDN13_11145.
Step 4: N-Formimino-L-glutamate <=> N-Formyl-L-glutamate. Reaction R02286. No gene is listed for this step.
Step 5: N-Formyl-L-glutamate <=> L-Glutamate. Reaction R00525. No gene is listed for this step.
Alternative to steps 4-5: N-Formimino-L-glutamate <=> L-Glutamate. 5-Formiminotetrahydrofolate + L-Glutamate <=> Tetrahydrofolate + N-Formimino-L-glutamate (R02287, EC 2.1.2.5). Catalysed by glutamate formiminotransferase / 5-formyltetrahydrofolate cyclo-ligase: ftcD (FDN13_08360).

## Leucine biosynthesis, 2-oxoisovalerate => 2-oxoisocaproate (module M00432, complete in this genome)
Step 1: 3-Methyl-2-oxobutanoic acid + Acetyl-CoA <=> alpha-Isopropylmalate. alpha-Isopropylmalate + CoA <=> Acetyl-CoA + 3-Methyl-2-oxobutanoic acid + H2O (R01213, EC 2.3.3.13). Catalysed by 2-isopropylmalate synthase: FDN13_10035, FDN13_10040.
Step 2: alpha-Isopropylmalate => (2R,3S)-3-Isopropylmalate. alpha-Isopropylmalate <=> 2-Isopropylmaleate + H2O (R03968, EC 4.2.1.33). Catalysed by 3-isopropylmalate/(R)-2-methylmalate dehydratase large subunit: leuC (FDN13_10045); 3-isopropylmalate/(R)-2-methylmalate dehydratase small subunit: leuD (FDN13_10050). Then: (2R,3S)-3-Isopropylmalate <=> 2-Isopropylmaleate + H2O (R04001, EC 4.2.1.33). Catalysed by 3-isopropylmalate/(R)-2-methylmalate dehydratase large subunit: leuC; 3-isopropylmalate/(R)-2-methylmalate dehydratase small subunit: leuD.
Step 3: (2R,3S)-3-Isopropylmalate <=> 4-Methyl-2-oxopentanoate. (2R,3S)-3-Isopropylmalate + NAD+ <=> (2S)-2-Isopropyl-3-oxosuccinate + NADH + H+ (R04426, EC 1.1.1.85). Catalysed by 3-isopropylmalate dehydrogenase: leuB (FDN13_10055). Then: 4-Methyl-2-oxopentanoate + CO2 <=> (2S)-2-Isopropyl-3-oxosuccinate (R01652). Non-enzymatic.

## Pyruvate oxidation, pyruvate => acetyl-CoA (module M00307, complete in this genome)
Step 1: Pyruvate + Thiamin diphosphate => 2-(alpha-Hydroxyethyl)thiamine diphosphate. Pyruvate + Thiamin diphosphate <=> 2-(alpha-Hydroxyethyl)thiamine diphosphate + CO2 (R00014, EC 2.2.1.6). Catalysed by acetolactate synthase I/II/III large subunit: ilvB (FDN13_10060), ilvB (FDN13_12135); acetolactate synthase I/III small subunit: ilvN (FDN13_10065).
Step 2: 2-(alpha-Hydroxyethyl)thiamine diphosphate + Enzyme N6-(lipoyl)lysine => [Dihydrolipoyllysine-residue acetyltransferase] S-acetyldihydrolipoyllysine + Thiamin diphosphate. Reaction R03270. No gene is listed for this step.
Step 3: [Dihydrolipoyllysine-residue acetyltransferase] S-acetyldihydrolipoyllysine => Acetyl-CoA + Enzyme N6-(dihydrolipoyl)lysine. Reaction R02569. No gene is listed for this step.
Alternative to steps 1-3: Pyruvate <=> Acetyl-CoA. Pyruvate + CoA + NAD+ <=> Acetyl-CoA + CO2 + NADH + H+ (R00209, EC 1.2.1.104). Catalysed by dihydrolipoyl dehydrogenase: lpdA (FDN13_08415). Alternatively: 2 Reduced ferredoxin + Acetyl-CoA + CO2 + 2 H+ <=> 2 Oxidized ferredoxin + Pyruvate + CoA (R01196, EC 1.2.7.1, 1.2.7.11). Catalysed by pyruvate ferredoxin oxidoreductase alpha subunit: porA (FDN13_03550); pyruvate ferredoxin oxidoreductase beta subunit: FDN13_03545; pyruvate ferredoxin oxidoreductase delta subunit: FDN13_03555; pyruvate ferredoxin oxidoreductase gamma subunit: FDN13_03560; 2-oxoglutarate/2-oxoacid ferredoxin oxidoreductase subunit alpha: vorB (FDN13_11440); 2-oxoglutarate/2-oxoacid ferredoxin oxidoreductase subunit beta: FDN13_11445; pyruvate-ferredoxin/flavodoxin oxidoreductase: nifJ (FDN13_11345). Alternatively: Pyruvate + CoA + Oxidized flavodoxin <=> Acetyl-CoA + CO2 + Reduced flavodoxin (R10866, EC 1.2.8.1). Catalysed by pyruvate-ferredoxin/flavodoxin oxidoreductase: nifJ.
Step 4: Enzyme N6-(dihydrolipoyl)lysine <=> Enzyme N6-(lipoyl)lysine. Enzyme N6-(dihydrolipoyl)lysine + NAD+ <=> Enzyme N6-(lipoyl)lysine + NADH + H+ (R07618, EC 1.8.1.4). Catalysed by dihydrolipoyl dehydrogenase: lpdA.

## Glycogen biosynthesis, glucose-1P => glycogen/starch (module M00854, complete in this genome)
Step 1: D-Glucose 1-phosphate <=> UDP-glucose. UTP + D-Glucose 1-phosphate <=> Diphosphate + UDP-glucose (R00289, EC 2.7.7.9). Catalysed by UTP--glucose-1-phosphate uridylyltransferase: galU (FDN13_03820).
Step 2: UDP-glucose <=> Amylose. Reaction R00292. No gene is listed for this step.
Step 3: From the substrate of step 1: D-Glucose 1-phosphate <=> ADP-glucose. ATP + D-Glucose 1-phosphate <=> Diphosphate + ADP-glucose (R00948, EC 2.7.7.27). Catalysed by glucose-1-phosphate adenylyltransferase: glgD (FDN13_06340), FDN13_06345.
Step 4: ADP-glucose <=> Amylose. ADP-glucose + Amylose <=> ADP + Amylose (R02421, EC 2.4.1.21). Catalysed by starch synthase: FDN13_06330, glgA (FDN13_06335).
Step 5: Amylose <=> Starch (R02110, EC 2.4.1.18). Catalysed by 1,4-alpha-glucan branching enzyme: glgB (FDN13_06350).

## Thiamine salvage pathway, HMP/HET => TMP (module M00899, complete in this genome)
Step 1: 5-(2-Hydroxyethyl)-4-methylthiazole <=> 4-Methyl-5-(2-phosphooxyethyl)thiazole. ATP + 5-(2-Hydroxyethyl)-4-methylthiazole <=> ADP + 4-Methyl-5-(2-phosphooxyethyl)thiazole (R04448, EC 2.7.1.50). Catalysed by hydroxyethylthiazole kinase: thiM (FDN13_05335), thiM (FDN13_07375).
